2702.512 (emmamglass/bacterialvaginosis_interactions): Valine, leucine and isoleucine biosynthesis
Organism: Gardnerella vaginalis
3 reactions and 3 genes.
The model file names no subsystems; reactions are grouped by the subsystem or pathway that their identifiers have in BiGG, VMH, KEGG or MetaCyc, so a group may be only a fragment of its pathway.
Identifiers like gva:HMPREF0424_1043 are KEGG genes, often of other species, which seem to stand in for this genome's matching genes.

reaction | equation | compartment | EC | gene rule | PMID
Acetolactate Synthase | Pyruvate + H+ + 2-Oxobutyrate <=> CO2 + 2-Aceto-2-hydroxybutanoate | cytosol | 2.2.1.6 | gva:HMPREF0424_1043 | -
(S)-2-acetolactate pyruvate-lyase (carboxylating) | 2 Pyruvate + H+ => CO2 + (2S)-2-hydroxy-2-methyl-3-oxobutanoate | cytosol | 2.2.1.6, 4.1.3.18 | gva:HMPREF0424_1043 | -
Valine--Pyruvate Aminotransferase | L-Valine + Pyruvate <=> 3-Methyl-2-oxobutanoate + L-Alanine | cytosol | 2.6.1.66 | gva:HMPREF0424_0819 or gva:HMPREF0424_1311 | -